AGORA2 Salmonella enterica subsp enterica serovar Enteritidis str 08 0627: Drug metabolism
Organism: Salmonella enterica subsp enterica serovar Enteritidis str 08 0627
11 reactions and 2 genes.

reaction | equation | compartment | EC | gene rule | PMID
5-aminosalicylic acid acetylation | 5-Aminosalicylic Acid (Mesalamine) + Acetyl-CoA → N-Acetyl-5-Aminosalicylic Acid + CoA | cytosol | - | 1182761.3.95_48.peg | -
Chloramphenicol Microbiota nitroreduction, periplasmatic | Chloramphenicol [periplasm] + H+ [cytosol] + NADPH [cytosol] ⇌ H2O [cytosol] + NADP+ [cytosol] + Nitrosochloramphenicol [periplasm] | several | - | - | -
Cytochrome Cbb3 oxidase (Ubiquinol), periplasmatic | 4 H+ [cytosol] + 0.5 O2 [cytosol] + Ubiquinol-8 [cytosol] → H2O [cytosol] + 4 H+ [periplasm] + Ubiquinone-8 [cytosol] | several | - | - | -
Clonazepam Microbiota nitroreduction, periplasmatic | Clonazepam [periplasm] + 3 H+ [cytosol] + 3 NADPH [cytosol] ⇌ 7-Aminoclonazepam [periplasm] + 2 H2O [cytosol] + 3 NADP+ [cytosol] | several | - | - | -
Cytosine Deaminase (5-Fluorocytosine) | 5-Fluorocytosine + H2O + H+ → 5-Fluorouracil + Ammonium | cytosol | - | 1182761.3.3230.peg | -
H+/K+ Gastric/Non-Gastric P-ATPase And ABC ATPase, periplasmatic | ATP [cytosol] + H2O [cytosol] + potassium [periplasm] → ADP [cytosol] + H+ [periplasm] + potassium [cytosol] + phosphate [cytosol] | several | 3.6.3.10, 3.6.3.12 | - | -
5-aminosalicylic acid acetylation | Acetyl-CoA + Isoniazid ⇌ N-Acetylisoniazid + CoA | cytosol | - | 1182761.3.95_48.peg | -
Nitrazepam Microbiota nitroreduction, periplasmatic | 3 H+ [periplasm] + 3 NADPH [cytosol] + Nitrazepam, Benzalin, Neozepam [periplasm] ⇌ 7-Amino Nitrozepam [periplasm] + 2 H2O [periplasm] + 3 NADP+ [cytosol] | several | - | - | -
Selenate reductase (2-demethylmenaquinone), periplasmatic | 2-Demethylmenaquinol 8 [cytosol] + selenate [periplasm] → 2-Demethylmenaquinone 8 [cytosol] + H2O [periplasm] + selenite [periplasm] | several | - | - | -
Selenate reductase (Menaquinol), periplasmatic | Menaquinol 8 [cytosol] + selenate [periplasm] → H2O [periplasm] + Menaquinone 8 [cytosol] + selenite [periplasm] | several | - | - | -
NAD(P) transhydrogenase, periplasmatic | 2 H+ [periplasm] + NADH [cytosol] + NADP+ [cytosol] → 2 H+ [cytosol] + NAD+ [cytosol] + NADPH [cytosol] | several | 1.6.1.1 | - | -